Taurine and hypotaurine metabolism in Corynebacterium diphtheriae (strain INCA 402)
Subsystem of Path2Models BMID000000141834, a genome-scale metabolic model of Corynebacterium diphtheriae (strain INCA 402). It holds 4 reactions and 6 genes.
The model assigns no subsystems; reactions are grouped by the KEGG pathway of their KEGG reaction, so a group may be only a fragment of its pathway. Arrows are two-way because the pipeline did not curate directions.

1. acetyl-CoA:phosphate acetyltransferase (MNXR4502_i), EC 2.3.1.8
   CoA + acetyl phosphate(2-) <-> acetyl-CoA(4-) + phosphate  (intracellular)
   Genes: CDB402_1910 or MetaCyc_GI1X_1957_MONOMER

2. ATP:acetate phosphotransferase (MNXR390_i), EC 2.7.2.1, 2.7.2.15
   acetyl phosphate(2-) + ADP <-> acetate + ATP  (intracellular)
   Genes: CDB402_1909 or MetaCyc_GI1X_1956_MONOMER

3. L-glutamate:NAD+ oxidoreductase (deaminating) (MNXR32818_i), EC 1.4.1.2, 1.4.1.3, 1.4.1.4
   H2O + NAD(+) + L-glutamate <-> H(+) + NADH(2-) + NH4(+) + 2-oxoglutarate  (intracellular)
   Genes: CDB402_1452

4. L-Alanine:NAD+ oxidoreductase (deaminating) (MNXR621_i), EC 1.4.1.1
   H2O + L-alanine zwitterion + NAD(+) <-> H(+) + NADH(2-) + NH4(+) + pyruvate  (intracellular)
   Genes: CDB402_1999

Genes: CDB402_1910, MetaCyc_GI1X_1957_MONOMER, CDB402_1909, MetaCyc_GI1X_1956_MONOMER, CDB402_1452, CDB402_1999